biotin biosynthesis I in an organism or community that the file does not name
Subsystem of Pseudomonas_E_yamanorum_MAG_01_testmultiplegenomes (TheMEMOLab/SalmonMicrobialGenomeAtlas_SMGA), a genome-scale metabolic model of an organism or community that the file does not name. It holds 7 reactions and 8 genes.
The model file names no subsystems; reactions are grouped by the subsystem or pathway that their identifiers have in BiGG, VMH, KEGG or MetaCyc, so a group may be only a fragment of its pathway.

1. 3 oxo glutaryl acp methyl ester synthase (R_rxn47768)
   Malonyl-[acyl-carrier protein] + Malonyl-acp-methyl-ester <=> CO2 + ACP + 3-Ketoglutaryl-ACP-methyl-ester  (cytosol)
   Genes: Pseudomonas_E_yamanorum_MAG_01__testmultiplegenomes.RAST.CDS.498 or Pseudomonas_E_yamanorum_MAG_01__testmultiplegenomes.RAST.CDS.776 or Pseudomonas_E_yamanorum_MAG_01__testmultiplegenomes.RAST.CDS.1134 or Pseudomonas_E_yamanorum_MAG_01__testmultiplegenomes.RAST.CDS.779 or Pseudomonas_E_yamanorum_MAG_01__testmultiplegenomes.RAST.CDS.793

2. 3 oxo glutaryl acp methyl ester reductase (R_rxn21857), EC 1.1.1.100
   H+ + NADPH + 3-Ketoglutaryl-ACP-methyl-ester <=> NADP+ + 3-Hydroxyglutaryl-ACP-methyl-ester  (cytosol)
   Genes: Pseudomonas_E_yamanorum_MAG_01__testmultiplegenomes.RAST.CDS.777

3. RXN 11477c (R_rxn21858), EC 4.2.1.59
   3-Hydroxyglutaryl-ACP-methyl-ester => H2O + Enoylglutaryl-ACP-methyl-esters  (cytosol)
   Genes: Pseudomonas_E_yamanorum_MAG_01__testmultiplegenomes.RAST.CDS.1898

4. RXN 11478c (R_rxn21859), EC 1.3.1.10
   H+ + NADPH + Enoylglutaryl-ACP-methyl-esters <=> NADP+ + Glutaryl-ACP-methyl-esters  (cytosol)
   Genes: Pseudomonas_E_yamanorum_MAG_01__testmultiplegenomes.RAST.CDS.2847

5. RXN 11479c (R_rxn21860), EC 2.3.1.41
   Malonyl-[acyl-carrier protein] + Glutaryl-ACP-methyl-esters => CO2 + ACP + 3-Ketopimeloyl-ACP-methyl-esters  (cytosol)
   Genes: Pseudomonas_E_yamanorum_MAG_01__testmultiplegenomes.RAST.CDS.779 or Pseudomonas_E_yamanorum_MAG_01__testmultiplegenomes.RAST.CDS.793 or Pseudomonas_E_yamanorum_MAG_01__testmultiplegenomes.RAST.CDS.776

6. 3 oxo pimeloyl acp methyl ester reductase (R_rxn21861), EC 1.1.1.100
   H+ + NADPH + 3-Ketopimeloyl-ACP-methyl-esters <=> NADP+ + 3-hydroxypimeloyl-ACP-methyl-esters  (cytosol)
   Genes: Pseudomonas_E_yamanorum_MAG_01__testmultiplegenomes.RAST.CDS.777

7. RXN 11481c (R_rxn21862), EC 4.2.1.59
   3-hydroxypimeloyl-ACP-methyl-esters => H2O + Enoylpimeloyl-ACP-methyl-esters  (cytosol)
   Genes: Pseudomonas_E_yamanorum_MAG_01__testmultiplegenomes.RAST.CDS.1898

Genes: Pseudomonas_E_yamanorum_MAG_01__testmultiplegenomes.RAST.CDS.777, Pseudomonas_E_yamanorum_MAG_01__testmultiplegenomes.RAST.CDS.1898, Pseudomonas_E_yamanorum_MAG_01__testmultiplegenomes.RAST.CDS.2847, Pseudomonas_E_yamanorum_MAG_01__testmultiplegenomes.RAST.CDS.779, Pseudomonas_E_yamanorum_MAG_01__testmultiplegenomes.RAST.CDS.793, Pseudomonas_E_yamanorum_MAG_01__testmultiplegenomes.RAST.CDS.776, Pseudomonas_E_yamanorum_MAG_01__testmultiplegenomes.RAST.CDS.498, Pseudomonas_E_yamanorum_MAG_01__testmultiplegenomes.RAST.CDS.1134